bin40.fa_assembly.RAST.mdl (vicru93/Community-scale-metabolic-modelling-in-AD), a genome-scale metabolic model of an organism or community that the file does not name: subsystems with one or two reactions
The model file names no subsystems; reactions are grouped by the subsystem or pathway that their identifiers have in BiGG, VMH, KEGG or MetaCyc, so a group may be only a fragment of its pathway.

Amino Acid Metabolism
1. aminopeptidase (rxn12637_c0), EC 3.4.13.18
   H2O + gly-asp-L <-> Glycine + L-Aspartate  (cytosol)
   Genes: (bin40.fa_assembly.RAST.CDS.247_mRNA and bin40.fa_assembly.RAST.CDS.247) or (bin40.fa_assembly.RAST.CDS.353 and bin40.fa_assembly.RAST.CDS.353_mRNA and bin40.fa_assembly.RAST.CDS.2107_mRNA and bin40.fa_assembly.RAST.CDS.2107)
2. methionyl aminopeptidase (rxn12634_c0)
   H2O + gly-glu-L <-> L-Glutamate + Glycine  (cytosol)
   Genes: (bin40.fa_assembly.RAST.CDS.247_mRNA and bin40.fa_assembly.RAST.CDS.247) or (bin40.fa_assembly.RAST.CDS.353 and bin40.fa_assembly.RAST.CDS.353_mRNA and bin40.fa_assembly.RAST.CDS.2107_mRNA and bin40.fa_assembly.RAST.CDS.2107)

Pentose and glucuronate interconversions
1. UTP:alpha-D-glucose-1-phosphate uridylyltransferase (rxn00213_c0), EC 2.7.7.9
   UTP + Glucose-1-phosphate -> PPi + UDP-glucose  (cytosol)
   Genes: bin40.fa_assembly.RAST.CDS.2242 and bin40.fa_assembly.RAST.CDS.2188_mRNA and bin40.fa_assembly.RAST.CDS.2188 and bin40.fa_assembly.RAST.CDS.2242_mRNA
2. UDP-glucose:NAD+ 6-oxidoreductase (rxn00211_c0), EC 1.1.1.22
   H2O + 2 NAD + UDP-glucose <-> 2 NADH + 3 H+ + UDPglucuronate  (cytosol)
   Genes: bin40.fa_assembly.RAST.CDS.1789_mRNA and bin40.fa_assembly.RAST.CDS.1084 and bin40.fa_assembly.RAST.CDS.1789 and bin40.fa_assembly.RAST.CDS.1084_mRNA

glycerol-3-phosphate to cytochrome bo oxidase electron transfer
1. sn-glycerol 3-phosphate:ubiquinone-8 oxidoreductase (rxn08556_c0), EC 1.1.5.3, 1.1.99.5
   Glycerol-3-phosphate + Ubiquinone-8 -> Glycerone-phosphate + Ubiquinol-8  (cytosol)
   Genes: bin40.fa_assembly.RAST.CDS.476_mRNA and bin40.fa_assembly.RAST.CDS.476
2. anaerobic glycerol-3-phosphate dehydrogenase (rxn08558_c0), EC 1.1.5.3, 1.1.99.5
   Glycerol-3-phosphate + 2-Demethylmenaquinone 8 -> Glycerone-phosphate + 2-Demethylmenaquinol 8  (cytosol)
   Genes: bin40.fa_assembly.RAST.CDS.476_mRNA and bin40.fa_assembly.RAST.CDS.476

superpathway of (Kdo)2-lipid A biosynthesis
1. D-arabinose-5-phosphate aldose-ketose-isomerase (rxn01117_c0), EC 5.3.1.13
   D-Arabinose5-phosphate <-> D-Ribulose5-phosphate  (cytosol)
   Genes: bin40.fa_assembly.RAST.CDS.661 and bin40.fa_assembly.RAST.CDS.661_mRNA

Cysteine Metabolism
1. O3-acetyl-L-serine:thiosulfate 2-amino-2-carboxyethyltransferase (reducing, L-cysteine-forming) (rxn05733_c0), EC 2.5.1.47, 2.5.1.49
   H2S2O3 + O-Acetyl-L-serine + trdrd -> Acetate + H+ + Sulfite + L-Cysteine + trdox  (cytosol)
   Genes: bin40.fa_assembly.RAST.CDS.2206_mRNA and bin40.fa_assembly.RAST.CDS.2206
2. Adenosine 3',5'-bisphosphate 3'-phosphohydrolase (rxn00137_c0), EC 3.1.3.7
   H2O + Adenosine 3-5-bisphosphate -> Phosphate + AMP  (cytosol)

Taurine and hypotaurine metabolism
1. ATP:acetate phosphotransferase (rxn00225_c0), EC 2.7.2.1, 2.7.2.15
   ATP + Acetate <-> ADP + Acetylphosphate  (cytosol)
   Genes: bin40.fa_assembly.RAST.CDS.203 and bin40.fa_assembly.RAST.CDS.203_mRNA
2. acetyl-CoA:phosphate acetyltransferase (rxn00173_c0), EC 2.3.1.8
   Phosphate + Acetyl-CoA <-> CoA + Acetylphosphate  (cytosol)
   Genes: bin40.fa_assembly.RAST.CDS.3169 and bin40.fa_assembly.RAST.CDS.3169_mRNA and bin40.fa_assembly.RAST.CDS.311

Selenoamino acid metabolism
1. ATP:L-selenomethione S-adenosyltransferase (rxn03264_c0), EC 2.5.1.6
   H2O + ATP + Selenomethionine -> Phosphate + PPi + H+ + Se-Adenosylselenomethionine  (cytosol)
   Genes: bin40.fa_assembly.RAST.CDS.1692_mRNA and bin40.fa_assembly.RAST.CDS.1692

L-lysine biosynthesis I
1. L-Aspartate-4-semialdehyde hydro-lyase (adding pyruvate and cyclizing) (rxn01644_c0), EC 4.2.1.52
   Pyruvate + L-Aspartate4-semialdehyde -> 2 H2O + H+ + Dihydrodipicolinate  (cytosol)
   Genes: bin40.fa_assembly.RAST.CDS.162_mRNA and bin40.fa_assembly.RAST.CDS.162

Carbon fixation in photosynthetic organisms
1. Sedoheptulose 1,7-bisphosphate D-glyceraldehyde-3-phosphate-lyase (rxn01334_c0), EC 4.1.2.-, 4.1.2.13
   Sedoheptulose 1,7-bisphosphate <-> Glycerone-phosphate + D-Erythrose4-phosphate  (cytosol)
   Genes: bin40.fa_assembly.RAST.CDS.2155_mRNA and bin40.fa_assembly.RAST.CDS.2155
2. D-Fructose 6-phosphate:D-glyceraldehyde-3-phosphate glycolaldehyde transferase (rxn00785_c0), EC 2.2.1.1
   D-fructose-6-phosphate + Glyceraldehyde3-phosphate <-> D-Xylulose5-phosphate + D-Erythrose4-phosphate  (cytosol)
   Genes: (bin40.fa_assembly.RAST.CDS.2228 and bin40.fa_assembly.RAST.CDS.2228_mRNA) or (bin40.fa_assembly.RAST.CDS.2229_mRNA and bin40.fa_assembly.RAST.CDS.2229)

Aminobenzoate degradation
1. Acylamide aminohydrolase (rxn03869_c0), EC 3.5.1.4
   H2O + Benzamide -> NH3 + Benzoate  (cytosol)
   Genes: bin40.fa_assembly.RAST.CDS.2559_mRNA and bin40.fa_assembly.RAST.CDS.2559
2. 4-Nitrophenyl phosphate phosphohydrolase (rxn02166_c0), EC 3.1.3.41, 3.1.3.1, 3.1.3.2
   H2O + 4-Nitrophenyl phosphate -> Phosphate + PNP  (cytosol)
   Genes: bin40.fa_assembly.RAST.CDS.703_mRNA and bin40.fa_assembly.RAST.CDS.1543_mRNA and bin40.fa_assembly.RAST.CDS.1543 and bin40.fa_assembly.RAST.CDS.703

Synthesis and degradation of ketone bodies
1. acetyl-CoA:acetoacetyl-CoA C-acetyltransferase (thioester-hydrolysing, carboxymethyl-forming) (rxn01454_c0), EC 2.3.3.10, 4.1.3.5
   H2O + Acetyl-CoA + Acetoacetyl-CoA -> CoA + H+ + HMG-CoA  (cytosol)
   Genes: bin40.fa_assembly.RAST.CDS.1980 and bin40.fa_assembly.RAST.CDS.1980_mRNA

Purine and Pyrimidine Biosynthesis
1. guanylate kinase (GMP:dATP) (rxn09562_c0)
   H+ + dATP + GMP <-> GDP + dADP  (cytosol)
   Genes: bin40.fa_assembly.RAST.CDS.2392 and bin40.fa_assembly.RAST.CDS.2392_mRNA

Carbon fixation pathways in prokaryotes
1. propanoyl-CoA:NADP+ 2-oxidoreductase (rxn00668_c0), EC 1.3.1.-, 1.3.1.84
   NADPH + Acrylyl-CoA <-> NADP + Propionyl-CoA  (cytosol)
   Genes: bin40.fa_assembly.RAST.CDS.1884_mRNA and bin40.fa_assembly.RAST.CDS.1884

Murein Biosynthesis
1. murein D,D-carboxypeptidase (murein5p4p) (periplasm) (rxn08893_c0), EC 3.4.16.4
   H2O + two linked disacharide pentapeptide and tetrapeptide murein units (uncrosslinked, middle of chain) <-> D-Alanine + two linked disacharide tetrapeptide murein units (uncrosslinked, middle of chain)  (cytosol)
   Genes: bin40.fa_assembly.RAST.CDS.31 and bin40.fa_assembly.RAST.CDS.31_mRNA and bin40.fa_assembly.RAST.CDS.1044_mRNA and bin40.fa_assembly.RAST.CDS.1044 and bin40.fa_assembly.RAST.CDS.1691_mRNA and bin40.fa_assembly.RAST.CDS.1691
2. murein D,D-carboxypeptidase (murein5px4p) (periplasm) (rxn08890_c0), EC 3.4.16.4
   H2O + two disacharide linked murein units, pentapeptide crosslinked tetrapeptide (A2pm->D-ala) (middle of chain) <-> D-Alanine + two disacharide linked murein units, tetrapeptide corsslinked tetrapeptide (A2pm->D-ala) (middle of chain)  (cytosol)
   Genes: bin40.fa_assembly.RAST.CDS.31 and bin40.fa_assembly.RAST.CDS.31_mRNA and bin40.fa_assembly.RAST.CDS.1044_mRNA and bin40.fa_assembly.RAST.CDS.1044 and bin40.fa_assembly.RAST.CDS.1691_mRNA and bin40.fa_assembly.RAST.CDS.1691

Biotin metabolism
1. Biotin:CoA ligase (AMP-forming) (rxn00792_c0), EC 6.3.4.15, 6.3.4.10, 6.3.4.11, 6.3.4.9, 6.2.1.11
   ATP + BIOT -> PPi + Biotinyl-5-AMP  (cytosol)
   Genes: bin40.fa_assembly.RAST.CDS.1229
2. Biotinyl-5'-AMP:apo-[carboxylase] ligase (AMP-forming) (rxn06864_c0), EC 6.3.4.11, 6.3.4.15, 6.3.4.9, 6.3.4.10
   Biotinyl-5-AMP + Apo-[carboxylase] <-> AMP + H+ + Holo-[carboxylase]  (cytosol)
   Genes: bin40.fa_assembly.RAST.CDS.1229

superoxide radicals degradation
1. Superoxide:superoxide oxidoreductase (rxn00206_c0), EC 1.15.1.1
   O2 + H2O2 -> 2 H+ + 2 O2-  (cytosol)
   Genes: bin40.fa_assembly.RAST.CDS.2781 and bin40.fa_assembly.RAST.CDS.2781_mRNA

Lysine degradation
1. L-Lysine 2,3-aminomutase (rxn00321_c0), EC 5.4.3.2
   L-Lysine <-> L-beta-Lysine  (cytosol)
   Genes: bin40.fa_assembly.RAST.CDS.3173_mRNA and bin40.fa_assembly.RAST.CDS.3173
2. 6-Amino-2-oxohexanoate cyclation (rxn02916_c0)
   2-Oxo-6-aminocaproate -> H2O + H+ + delta1-Piperideine-2-carboxylate  (cytosol)

Respiration
1. polyphosphate kinase (rxn09176_c0), EC 2.7.4.1
   ATP + Phosphate <-> ADP + PPi  (cytosol)
   Genes: bin40.fa_assembly.RAST.CDS.336 and bin40.fa_assembly.RAST.CDS.336_mRNA

Oxidoreduction of electron transfer metabolites
1. NADH dehydrogenase (ubiquinone-8 & 3.5 protons) (rxn10122_c0), EC 1.6.5.3
   NADH [cytosol] + 4.5 H+ [cytosol] + Ubiquinone-8 [cytosol] -> NAD [cytosol] + 3.5 H+ [extracellular space] + Ubiquinol-8 [cytosol]
   Genes: bin40.fa_assembly.RAST.CDS.190 and bin40.fa_assembly.RAST.CDS.1911_mRNA and bin40.fa_assembly.RAST.CDS.190_mRNA and bin40.fa_assembly.RAST.CDS.1911

rubber biosynthesis
1. Farnesyl diphosphate:Isopentenyl diphosphate farnesyl cistransferase (rxn03843_c0), EC 2.5.1.-
   Isopentenyldiphosphate + Farnesyldiphosphate -> PPi + H+ + trans,trans,cis-Geranylgeranyl diphosphate  (cytosol)
   Genes: bin40.fa_assembly.RAST.CDS.2330_mRNA and bin40.fa_assembly.RAST.CDS.2330

Lipids
1. acyl-CoA dehydrogenase (hexadecanoyl-CoA) (rxn05732_c0)
   NADH + H+ + (2E)-Hexadecenoyl-CoA -> NAD + Palmitoyl-CoA  (cytosol)
   Genes: bin40.fa_assembly.RAST.CDS.2308 and bin40.fa_assembly.RAST.CDS.2308_mRNA

Fatty acid activation
1. fatty-acid--CoA ligase (hexadecenoate), peroxisomal (rxn09450_c0)
   ATP + CoA + hexadecenoate -> PPi + AMP + Hexadecenoyl-CoA  (cytosol)
   Genes: bin40.fa_assembly.RAST.CDS.1374 and bin40.fa_assembly.RAST.CDS.3087 and bin40.fa_assembly.RAST.CDS.3087_mRNA and bin40.fa_assembly.RAST.CDS.3117_mRNA and bin40.fa_assembly.RAST.CDS.2457 and bin40.fa_assembly.RAST.CDS.3117 and bin40.fa_assembly.RAST.CDS.1374_mRNA and bin40.fa_assembly.RAST.CDS.2457_mRNA
2. fatty-acid--CoA ligase (octadecenoate) (rxn09448_c0)
   ATP + CoA + octadecenoate -> PPi + AMP + Octadecenoyl-CoA  (cytosol)
   Genes: bin40.fa_assembly.RAST.CDS.1374 and bin40.fa_assembly.RAST.CDS.3087 and bin40.fa_assembly.RAST.CDS.3087_mRNA and bin40.fa_assembly.RAST.CDS.3117_mRNA and bin40.fa_assembly.RAST.CDS.2457 and bin40.fa_assembly.RAST.CDS.3117 and bin40.fa_assembly.RAST.CDS.1374_mRNA and bin40.fa_assembly.RAST.CDS.2457_mRNA

molybdenum cofactor biosynthesis
1. ATP phosphohydrolase (molybdate-importing) (rxn05619_c0), EC 3.6.3.29
   H2O [cytosol] + ATP [cytosol] + Molybdate [extracellular space] -> ADP [cytosol] + Phosphate [cytosol] + H+ [cytosol] + Molybdate [cytosol]
   Genes: bin40.fa_assembly.RAST.CDS.1816 and bin40.fa_assembly.RAST.CDS.1816_mRNA
2. adenylyltransferase and sulfurtransferase MOCS3 (rxn21729_c0), EC 2.7.7.80
   PPi + Carboxyadenylated-MPT-synthases -> ATP + MPT-Synthases [c0]  (cytosol)
   Genes: bin40.fa_assembly.RAST.CDS.948 and bin40.fa_assembly.RAST.CDS.948_mRNA

heterolactic fermentation
1. rxn11040 (rxn11040_c0), EC 1.1.1.343, 1.1.1.44
   NAD + 6-Phospho-D-gluconate -> NADH + CO2 + D-Ribulose5-phosphate  (cytosol)
   Genes: bin40.fa_assembly.RAST.CDS.2790_mRNA and bin40.fa_assembly.RAST.CDS.2790

Tyrosine metabolism
1. 4-fumarylacetoacetate fumarylhydrolase (rxn00993_c0), EC 3.7.1.2
   H+ + Fumarate + Acetoacetate <-> H2O + Fumarylacetoacetate  (cytosol)
   Genes: bin40.fa_assembly.RAST.CDS.75 and bin40.fa_assembly.RAST.CDS.75_mRNA

Butanoate metabolism
1. Acetoacetate:CoA ligase (AMP-forming) (rxn00988_c0), EC 6.2.1.16
   ATP + CoA + Acetoacetate -> PPi + AMP + H+ + Acetoacetyl-CoA  (cytosol)
   Genes: bin40.fa_assembly.RAST.CDS.1374 and bin40.fa_assembly.RAST.CDS.3087 and bin40.fa_assembly.RAST.CDS.3087_mRNA and bin40.fa_assembly.RAST.CDS.3117_mRNA and bin40.fa_assembly.RAST.CDS.2457 and bin40.fa_assembly.RAST.CDS.3117 and bin40.fa_assembly.RAST.CDS.1374_mRNA and bin40.fa_assembly.RAST.CDS.2457_mRNA
2. (S)-2-Hydroxy-2-methyl-3-oxobutanoate carboxy-lyase (rxn15383_c0), EC 4.1.1.5
   H+ + (2S)-2-hydroxy-2-methyl-3-oxobutanoate -> CO2 + (-)-acetoin  (cytosol)
   Genes: bin40.fa_assembly.RAST.CDS.2604_mRNA and bin40.fa_assembly.RAST.CDS.2604

aerobic respiration I (cytochrome c)
1. dihydronicotinamide adenine dinucleotide-coenzyme Q reductase (rxn08975_c0), EC 1.6.5.9, 1.6.5.2, 1.6.5.3
   NADH + H+ + Ubiquinone-8 -> NAD + Ubiquinol-8  (cytosol)
   Genes: bin40.fa_assembly.RAST.CDS.2199_mRNA and bin40.fa_assembly.RAST.CDS.2199

Glyoxylate and dicarboxylate metabolism
1. 10-Formyltetrahydrofolate amidohydrolase (rxn00691_c0), EC 3.5.1.10
   H2O + 10-Formyltetrahydrofolate -> Formate + H+ + Tetrahydrofolate  (cytosol)
   Genes: bin40.fa_assembly.RAST.CDS.2828 and bin40.fa_assembly.RAST.CDS.2828_mRNA
2. 2-Phosphoglycolate phosphohydrolase (rxn00980_c0), EC 3.1.3.18
   H2O + 2-Phosphoglycolate -> Phosphate + Glycolate  (cytosol)
   Genes: bin40.fa_assembly.RAST.CDS.1167_mRNA and bin40.fa_assembly.RAST.CDS.1167

enterobacterial common antigen biosynthesis
1. UDP-N-acetyl-D-glucosamine:undecaprenyl-phosphate N-acetyl-D-glucosamine phosphotransferase (rxn08040_c0), EC 2.7.8.33
   UDP-N-acetylglucosamine + Undecaprenylphosphate <-> UMP + Undecaprenyl diphospho N-acetyl-glucosamine  (cytosol)
   Genes: bin40.fa_assembly.RAST.CDS.120 and bin40.fa_assembly.RAST.CDS.120_mRNA

pyruvate fermentation to hexanol (engineered)
1. trans-2-hexenoyl-CoA  reductase (NAD+) (rxn10010_c0), EC 1.3.1.44
   NADH + H+ + (2E)-Hexenoyl-CoA -> NAD + Hexanoyl-CoA  (cytosol)
   Genes: bin40.fa_assembly.RAST.CDS.2308 and bin40.fa_assembly.RAST.CDS.2308_mRNA

beta-Alanine metabolism
1. L-aspartate 1-carboxy-lyase (beta-alanine-forming) (rxn00346_c0), EC 4.1.1.15, 4.1.1.11
   L-Aspartate + H+ -> CO2 + beta-Alanine  (cytosol)
   Genes: bin40.fa_assembly.RAST.CDS.1214 and bin40.fa_assembly.RAST.CDS.1214_mRNA
2. (R)-Pantoate:beta-alanine ligase (AMP-forming) (rxn01791_c0), EC 6.3.2.1
   ATP + beta-Alanine + Pantoate -> PPi + AMP + 2 H+ + PAN  (cytosol)
   Genes: bin40.fa_assembly.RAST.CDS.167 and bin40.fa_assembly.RAST.CDS.167_mRNA

long-chain fatty acid activation
1. acyl-coenzyme A ligase (rxn09449_c0), EC 6.2.1.3
   ATP + CoA + ocdca -> PPi + AMP + H+ + strcoa  (cytosol)
   Genes: bin40.fa_assembly.RAST.CDS.1374 and bin40.fa_assembly.RAST.CDS.3087 and bin40.fa_assembly.RAST.CDS.3087_mRNA and bin40.fa_assembly.RAST.CDS.3117_mRNA and bin40.fa_assembly.RAST.CDS.2457 and bin40.fa_assembly.RAST.CDS.3117 and bin40.fa_assembly.RAST.CDS.1374_mRNA and bin40.fa_assembly.RAST.CDS.2457_mRNA
2. acyl-coenzyme A ligase (rxn05736_c0), EC 6.2.1.3
   ATP + CoA + Myristic acid -> PPi + AMP + H+ + Myristoyl-CoA  (cytosol)
   Genes: bin40.fa_assembly.RAST.CDS.1374 and bin40.fa_assembly.RAST.CDS.3087 and bin40.fa_assembly.RAST.CDS.3087_mRNA and bin40.fa_assembly.RAST.CDS.3117_mRNA and bin40.fa_assembly.RAST.CDS.2457 and bin40.fa_assembly.RAST.CDS.3117 and bin40.fa_assembly.RAST.CDS.1374_mRNA and bin40.fa_assembly.RAST.CDS.2457_mRNA

Styrene degradation
1. AMID5 (rxn03839_c0), EC 3.5.1.4
   H2O + Acrylamide -> NH3 + Acrylate  (cytosol)
   Genes: bin40.fa_assembly.RAST.CDS.2559_mRNA and bin40.fa_assembly.RAST.CDS.2559

Nucleotide Metabolism
1. adenylate kinase (Inorganic triphosphate) (rxn10052_c0)
   AMP + Triphosphate <-> ADP + PPi  (cytosol)
   Genes: bin40.fa_assembly.RAST.CDS.246 and bin40.fa_assembly.RAST.CDS.246_mRNA

Other Amino Acid Metabolism
1. Acetamide amidohydrolase (rxn00231_c0), EC 3.5.1.4
   H2O + Acetamide -> NH3 + Acetate  (cytosol)
   Genes: bin40.fa_assembly.RAST.CDS.2559_mRNA and bin40.fa_assembly.RAST.CDS.2559

9-decynoate biosynthesis
1. acyl-[acyl-carrier-protein] synthetase  (n-C10:0) (rxn08021_c0), EC 6.2.1.20
   ATP + Decanoate + ACP -> PPi + AMP + H+ + Decanoyl-ACP  (cytosol)
   Genes: bin40.fa_assembly.RAST.CDS.2765_mRNA and bin40.fa_assembly.RAST.CDS.2765

sedoheptulose bisphosphate bypass
1. ATP:Sedoheptulose 7-phosphate 1-phosphotransferase (rxn01343_c0), EC 2.7.1.11
   ATP + Sedoheptulose7-phosphate -> ADP + H+ + Sedoheptulose 1,7-bisphosphate  (cytosol)
   Genes: bin40.fa_assembly.RAST.CDS.1172 and bin40.fa_assembly.RAST.CDS.1172_mRNA

Benzoate degradation
1. 4-Carboxymethylbut-3-en-4-olide enol-lactonohydrolase (rxn02144_c0), EC 3.1.1.24
   H2O + 3-oxoadipate-enol-lactone -> H+ + 3-Oxoadipate  (cytosol)
   Genes: bin40.fa_assembly.RAST.CDS.1405 and bin40.fa_assembly.RAST.CDS.1405_mRNA

pentose phosphate pathway (oxidative branch) I
1. D-glucose-6-phosphate:NADP+ 1-oxidoreductase (rxn00604_c0), EC 1.1.1.363, 1.1.1.49
   NADP + D-glucose-6-phosphate -> NADPH + H+ + 6-phospho-D-glucono-1-5-lactone  (cytosol)
   Genes: bin40.fa_assembly.RAST.CDS.2791 and bin40.fa_assembly.RAST.CDS.2791_mRNA

Nucleotide Salvage Pathway
1. Nucleoside triphosphate pyrophosphorylase (dttp) (rxn09014_c0), EC 3.6.1.-
   H2O + TTP -> PPi + 2 H+ + dTMP  (cytosol)
   Genes: bin40.fa_assembly.RAST.CDS.1103 and bin40.fa_assembly.RAST.CDS.1103_mRNA
2. ATP aminohydrolase (rxn00064_c0), EC 3.5.4.18
   H2O + ATP + H+ -> NH3 + ITP  (cytosol)

Xylene degradation
1. propanal:NAD+ oxidoreductase (CoA-acylating) (rxn09944_c0), EC 1.2.1.87, 1.2.1.-
   NAD + CoA + Propanal <-> NADH + H+ + Propionyl-CoA  (cytosol)
   Genes: bin40.fa_assembly.RAST.CDS.3122_mRNA and bin40.fa_assembly.RAST.CDS.3122

pyruvate fermentation to acetate and lactate I
1. pyruvate:NAD+ 2-oxidoreductase (CoA-acetylating) (rxn00154_c0), EC 1.8.1.4, 1.2.1.-, 1.2.4.1, 2.3.1.12
   NAD + CoA + Pyruvate <-> NADH + CO2 + Acetyl-CoA  (cytosol)
   Genes: bin40.fa_assembly.RAST.CDS.537 and bin40.fa_assembly.RAST.CDS.2239_mRNA and bin40.fa_assembly.RAST.CDS.537_mRNA and bin40.fa_assembly.RAST.CDS.2239

S-methyl-5'-thioadenosine degradation III
1. S-methyl-5'-thioadenosine amidohydrolase (rxn16503_c0), EC 3.5.4.31
   H2O + H+ + 5-Methylthioadenosine <-> NH3 + 5'-Deoxy-5'-methylthioinosine  (cytosol)
   Genes: bin40.fa_assembly.RAST.CDS.707 or bin40.fa_assembly.RAST.CDS.707

bis(tungstenpterin) cofactor biosynthesis
1. tungstate transport via ABC system (periplasm) (rxn09333_c0), EC 7.3.2.g
   H2O [cytosol] + ATP [cytosol] + tungstate [extracellular space] -> ADP [cytosol] + Phosphate [cytosol] + H+ [cytosol] + tungstate [cytosol]
   Genes: bin40.fa_assembly.RAST.CDS.2498_mRNA and bin40.fa_assembly.RAST.CDS.2498

thiamine diphosphate biosynthesis I (E. coli)
1. thiamin phosphate synthase (rxn23043_c0), EC 2.5.1.3
   2 H+ + 4-Amino-2-methyl-5-diphosphomethylpyrimidine + (2R,5Z)-4-methyl-5-[2-(phosphonatooxy)ethylidene]-2,5-dihydro-1,3-thiazole-2-carboxylate -> CO2 + PPi + Thiamine phosphate  (cytosol)
   Genes: bin40.fa_assembly.RAST.CDS.1877 and bin40.fa_assembly.RAST.CDS.1877_mRNA

superpathway of L-methionine biosynthesis (by sulfhydrylation)
1. PAPS reductase, thioredoxin-dependent (rxn17275_c0), EC 1.8.4.8
   3-phosphoadenylylsulfate + Red-Thioredoxin -> Adenosine 3-5-bisphosphate + H+ + Sulfite + Ox-Thioredoxin  (cytosol)
   Genes: bin40.fa_assembly.RAST.CDS.2281 and bin40.fa_assembly.RAST.CDS.2281_mRNA

UDP-N-acetyl-beta-L-fucosamine biosynthesis
1. UDP-2-acetamido-2,6-dideoxy-beta-L-talose 2-epimerase (rxn40418_c0), EC 5.1.3.28
   UDP-2-acetamido-2,6-dideoxy-beta-L-talose <-> UDP-2-acetamido-2,6-dideoxy-L-galactose(2-)  (cytosol)
   Genes: bin40.fa_assembly.RAST.CDS.1169 and bin40.fa_assembly.RAST.CDS.1169_mRNA

thioredoxin pathway
1. NADPH-thioredoxin reductase (rxn27318_c0), EC 1.8.1.9
   NADP + Red-Thioredoxin <-> NADPH + H+ + Ox-Thioredoxin  (cytosol)
   Genes: bin40.fa_assembly.RAST.CDS.839 and bin40.fa_assembly.RAST.CDS.91_mRNA and bin40.fa_assembly.RAST.CDS.839_mRNA and bin40.fa_assembly.RAST.CDS.91

tetrahydromethanopterin biosynthesis
1. [c0] (rxn46822_c0)
   (1S)-1-(4-aminophenyl)-1,4-anhydro-5-O-phosphonato-D-ribitol + [1-(2-amino-7-methyl-4-oxo-7,8-dihydro-3H-pteridin-6-yl)]ethyl diphosphate -> PPi + [1-(2-amino-7-methyl-4-oxo-7,8-dihydro-3H-pteridin-6-yl)]ethyl-4-(beta-D-ribofuranosyl)aminobenzene 5'-phosphate  (cytosol)
   Genes: bin40.fa_assembly.RAST.CDS.158_mRNA and bin40.fa_assembly.RAST.CDS.158

glycogen degradation I
1. maltodextrin phosphorylase (rxn26127_c0), EC 2.4.1.1
   Phosphate + Maltotetraose <-> Glucose-1-phosphate + Amylotriose  (cytosol)
   Genes: bin40.fa_assembly.RAST.CDS.1769_mRNA and bin40.fa_assembly.RAST.CDS.1769

thiazole component of thiamine diphosphate biosynthesis I
1. cysteine:[ThiI sulfur-carrier protein]-L-cysteine sulfurtransferase desulfurase (rxn45692_c0)
   L-Cysteine + Sulfur-Carrier-Proteins-ThiI -> L-Alanine + C15812  (cytosol)
   Genes: bin40.fa_assembly.RAST.CDS.1382 and bin40.fa_assembly.RAST.CDS.1382_mRNA and bin40.fa_assembly.RAST.CDS.473

Transport, Peroxisomal
1. H2Ot5 (rxn05319_c0)
   H2O [extracellular space] <-> H2O [cytosol]
2. CO2 transporter via diffusion (rxn05467_c0)
   CO2 [extracellular space] <-> CO2 [cytosol]

aminopropanol phosphate biosynthesis II
1. L-2-amino-3-oxobutanoate decarboxylation (spontaneous) (rxn02666_c0)
   H+ + L-2-Amino-acetoacetate -> CO2 + Aminoacetone  (cytosol)

L-lysine degradation VII
1. RXN-8243 (rxn24718_c0)
   H2O2 + 2-Oxo-6-aminocaproate -> H2O + CO2 + 5-Aminopentanoate  (cytosol)

Transport, Mitochondrial
1. ethanol transport via diffusion (extracellular to periplasm) (rxn08428_c0)
   Ethanol [cytosol] <-> Ethanol [extracellular space]
2. CoA transporter (rxn10832_c0)
   CoA [extracellular space] -> CoA [cytosol]

poly(ribitol phosphate) wall teichoic acid biosynthesis I (B. subtilis)
1. UDP-N-acetyl-D-mannosamine:N-acetyl-beta-D-glucosaminyldiphosphoundecaprenol beta-1,4-N-acetylmannosaminyltransferase (rxn03852_c0), EC 2.4.1.187
   UDP-N-acetyl-D-mannosamine + Undecaprenyl diphospho N-acetyl-glucosamine -> N-Acetyl-beta-D-mannosaminyl-1,4-N-acetyl-D- glucosaminyldiphosphoundecaprenol + UDP  (cytosol)

Teichoic acid biosynthesis
1. trans-hexaprenyltranstransferase (rxn03891_c0), EC 2.5.1.-, 2.5.1.30
   all-trans-Hexaprenyl diphosphate + Isopentenyldiphosphate -> PPi + H+ + all-trans-Heptaprenyl diphosphate  (cytosol)

superpathway of phospholipid biosynthesis I (bacteria)
1. acyl-CoA:sn-glycerol-3-phosphate 1-O-acyltransferase (rxn10204_c0), EC 2.3.1.15
   Glycerol-3-phosphate + strcoa -> CoA + 1-octadecanoyl-sn-glycerol 3-phosphate  (cytosol)

Citric Acid Cycle
1. fumarate reductase (rxn08528_c0), EC 1.3.99.1
   Fumarate + 2-Demethylmenaquinol 8 -> Succinate + 2-Demethylmenaquinone 8  (cytosol)

ophiobolin F biosynthesis
1. geranylgeranyl-diphosphate:isopentenyl-diphosphate transtransferase (rxn05287_c0), EC 2.5.1.81
   Isopentenyldiphosphate + Geranylgeranyl diphosphate -> pendp + PPi + H+  (cytosol)